One subsystem of bin_7_acI-B2_SEED_model (joshamilton/Hamilton_acI_2017), a genome-scale metabolic model of an organism or community that the file does not name: 23 reactions and 25 genes.
The model file names no subsystems; reactions are grouped by the subsystem or pathway that their identifiers have in BiGG, VMH, KEGG or MetaCyc, so a group may be only a fragment of its pathway.

reaction | equation | compartment | EC | gene rule | PMID
ATP:nucleoside-diphosphate phosphatransferase | ATP + dUDP <=> dUTP + ADP | cytosol_0 | 2.7.4.6 | bin_7_acI-B2_CDS_3054 | -
dUTP nucleotidohydrolase | dUTP + H2O => PPi + dUMP | cytosol_0 | 3.6.1.23 | bin_7_acI-B2_CDS_2364 or bin_7_acI-B2_CDS_3463 or bin_7_acI-B2_CDS_2084 or bin_7_acI-B2_CDS_2244 | -
ATP:deoxyuridine 5'-phosphotransferase | Deoxyuridine + ATP <=> dUMP + ADP | cytosol_0 | 2.7.1.21 | bin_7_acI-B2_CDS_2066 or bin_7_acI-B2_CDS_3422 | -
Orotidine-5'-phosphate carboxy-lyase | H+ + Orotidylic acid => UMP + CO2 | cytosol_0 | 4.1.1.23 | bin_7_acI-B2_CDS_2837 | -
Cytosine aminohydrolase | Cytosine + H+ + H2O => Uracil + NH3 | cytosol_0 | 3.5.4.1 | bin_7_acI-B2_CDS_3868 | -
UMP:pyrophosphate phosphoribosyltransferase | Uracil + PRPP => UMP + PPi | cytosol_0 | 2.4.2.9 | (bin_7_acI-B2_CDS_2830 or bin_7_acI-B2_CDS_3133) and bin_7_acI-B2_CDS_2830 | -
Uracil hydro-lyase (adding D-ribose 5-phosphate) | Uracil + ribose-5-phosphate => H2O + Pseudouridine 5'-phosphate | cytosol_0 | 4.2.1.70 | (unknown gene and bin_7_acI-B2_CDS_2660) or unknown genes and bin_7_acI-B2_CDS_3705) | -
deoxyuridine:orthophosphate 2-deoxy-D-ribosyltransferase | Deoxyuridine + H+ + Phosphate <=> Uracil + deoxyribose-1-phosphate | cytosol_0 | 2.4.2.4 | bin_7_acI-B2_CDS_2350 | -
ATP:nucleoside-diphosphate phosphatransferase | ATP + UDP <=> UTP + ADP | cytosol_0 | 2.7.4.6 | bin_7_acI-B2_CDS_3054 | -
UTP:ammonia ligase(ADP-forming) | ATP + NH3 + UTP <=> 2 H+ + Phosphate + ADP + CTP | cytosol_0 | 6.3.4.2 | bin_7_acI-B2_CDS_3699 | -
ATP:nucleoside-diphosphate phosphatransferase | ATP + CDP <=> ADP + CTP | cytosol_0 | 2.7.4.6 | bin_7_acI-B2_CDS_3054 | -
CTP aminohydrolase | H+ + H2O + CTP => NH3 + UTP | cytosol_0 | 3.5.4.13 | bin_7_acI-B2_CDS_2673 or bin_7_acI-B2_CDS_3556 | -
UTP:ammonia ligase(ADP-forming) | ATP + H2O + UTP + L-Glutamine => 2 H+ + Phosphate + L-Glutamate + ADP + CTP | cytosol_0 | 6.3.4.2 | bin_7_acI-B2_CDS_3699 | -
ATP:thymidine 5'-phosphotransferase | ATP + Thymidine <=> dTMP + ADP | cytosol_0 | 2.7.1.21 | bin_7_acI-B2_CDS_2066 or bin_7_acI-B2_CDS_3422 | -
ATP:nucleoside-diphosphate phosphatransferase | ATP + dCDP <=> dCTP + ADP | cytosol_0 | 2.7.4.6 | bin_7_acI-B2_CDS_3054 | -
dCTP aminohydrolase | H+ + H2O + dCTP => dUTP + NH3 | cytosol_0 | 3.5.4.13 | bin_7_acI-B2_CDS_2673 or bin_7_acI-B2_CDS_3556 | -
(S)-Dihydroorotate:oxygen oxidoreductase | S-Dihydroorotate + O2 => Orotate + H2O2 | cytosol_0 | 1.3.99.11 | bin_7_acI-B2_CDS_2835 and bin_7_acI-B2_CDS_2836 | -
5-Methylcytosine aminohydrolase | H+ + 5-Methylcytosine + H2O => Thymine + NH3 | cytosol_0 | 3.5.4.1 | bin_7_acI-B2_CDS_3868 | -
(S)-Dihydroorotate amidohydrolase | H2O + S-Dihydroorotate <=> H+ + N-Carbamoyl-L-aspartate | cytosol_0 | 3.5.2.3 | bin_7_acI-B2_CDS_2832 | -
Carbon-dioxide:L-glutamine amido-ligase (ADP-forming, | 2 ATP + H2O + L-Glutamine + H2CO3 => H+ + Phosphate + Carbamoylphosphate + L-Glutamate + 2 ADP | cytosol_0 | 6.3.5.5 | bin_7_acI-B2_CDS_2833 and bin_7_acI-B2_CDS_2834 | -
Carbamoyl-phosphate:L-aspartate carbamoyltransferase | L-Aspartate + Carbamoylphosphate => 2 H+ + Phosphate + N-Carbamoyl-L-aspartate | cytosol_0 | 2.1.3.2 | bin_7_acI-B2_CDS_2831 | -
ATP:nucleoside-diphosphate phosphatransferase | ATP + dTDP <=> TTP + ADP | cytosol_0 | 2.7.4.6 | bin_7_acI-B2_CDS_3054 | -
TRDR | trdox + H+ + NADPH <=> NADP + trdrd | cytosol_0 | 1.8.1.9 | bin_7_acI-B2_CDS_3350 or bin_7_acI-B2_CDS_3540 | -

Genes: bin_7_acI-B2_CDS_3054, bin_7_acI-B2_CDS_2831, bin_7_acI-B2_CDS_2066, bin_7_acI-B2_CDS_3422, bin_7_acI-B2_CDS_2837, bin_7_acI-B2_CDS_3868, bin_7_acI-B2_CDS_2364, bin_7_acI-B2_CDS_3463, bin_7_acI-B2_CDS_2084, bin_7_acI-B2_CDS_2244, bin_7_acI-B2_CDS_3699, bin_7_acI-B2_CDS_2830, bin_7_acI-B2_CDS_3133, bin_7_acI-B2_CDS_2660, bin_7_acI-B2_CDS_3705, bin_7_acI-B2_CDS_2835, bin_7_acI-B2_CDS_2836, bin_7_acI-B2_CDS_2832, bin_7_acI-B2_CDS_2673, bin_7_acI-B2_CDS_3556, bin_7_acI-B2_CDS_2833, bin_7_acI-B2_CDS_2834, bin_7_acI-B2_CDS_3350, bin_7_acI-B2_CDS_3540, bin_7_acI-B2_CDS_2350

Subsystem: Pyrimidine metabolism